One subsystem of Path2Models BMID000000140296, a genome-scale metabolic model of Paludibacter propionicigenes (strain DSM 17365 / JCM 13257 / WB4): 15 reactions and 12 genes.
The model assigns no subsystems; reactions are grouped by the KEGG pathway of their KEGG reaction, so a group may be only a fragment of its pathway. Arrows are two-way because the pipeline did not curate directions.

reaction | equation | compartment | EC | gene rule | PMID
Pyridoxamine-5'-phosphate:oxygen oxidoreductase (deaminating) | H2O + pyridoxamine 5'-phosphate(1-) + dioxygen <=> NH4(+) + pyridoxal 5'-phosphate + hydrogen peroxide | intracellular | 1.4.3.5 | Palpr_0098 or MetaCyc_GHIQ_101_MONOMER | -
Pyridoxamine:oxygen oxidoreductase (deaminating) | H2O + dioxygen + pyridoxaminium(1+) <=> NH4(+) + hydrogen peroxide + pyridoxal | intracellular | 1.4.3.5 | Palpr_0098 | -
Pyridoxine:oxygen oxidoreductase (deaminating) | dioxygen + pyridoxine <=> hydrogen peroxide + pyridoxal | intracellular | 1.1.3.12, 1.4.3.5 | Palpr_0098 | -
Pyridoxine:NADP+ 4-oxidoreductase | H(+) + pyridoxal + NADPH <=> pyridoxine + NADP(+) | intracellular | 1.1.1.65 | Palpr_0098 | -
ATP:pyridoxine 5'-phosphotransferase | H(+) + pyridoxine 5'-phosphate(2-) + ADP <=> ATP + pyridoxine | intracellular | 2.7.1.-, 2.7.1.35 | - | -
ATP:pyridoxal 5'-phosphotransferase | H(+) + pyridoxal 5'-phosphate + ADP <=> ATP + pyridoxal | intracellular | 2.7.1.35 | - | -
Pyridoxine 5-phosphate:oxygen oxidoreductase | dioxygen + pyridoxine 5'-phosphate(2-) <=> pyridoxal 5'-phosphate + hydrogen peroxide | intracellular | 1.4.3.5 | Palpr_0098 or MetaCyc_GHIQ_101_MONOMER | -
pyridoxine 5'-phosphate synthase | H(+) + 2 H2O + pyridoxine 5'-phosphate(2-) + phosphate <=> 3-ammonio-2-oxopropyl phosphate(1-) + 1-deoxy-D-xylulose 5-phosphate(2-) | intracellular | 2.6.99.2 | Palpr_2864 or MetaCyc_GHIQ_2925_MONOMER | -
R07406 | 2 H(+) + (2S)-2-amino-3-oxo-4-(phosphonatooxy)butanoate <=> 3-ammonio-2-oxopropyl phosphate(1-) + CO(2) | intracellular | 1.1.1.262 | - | -
ATP:pyridoxal 5'-phosphotransferase | H(+) + pyridoxamine 5'-phosphate(1-) + ADP <=> ATP + pyridoxaminium(1+) | intracellular | 2.7.1.35 | - | -
O-Phospho-4-hydroxy-L-threonine phospho-lyase (adding water) | H2O + 4-(phosphonooxy)-L-threonine <=> 4-hydroxy-L-threonine + phosphate | intracellular | 4.2.3.1 | Palpr_2751 | -
NAD-dependent threonine 4-phosphate dehydrogenase | 2 H(+) + NADH(2-) + (2S)-2-amino-3-oxo-4-(phosphonatooxy)butanoate <=> 4-(phosphonooxy)-L-threonine + NAD(+) | intracellular | 1.1.1.262 | Palpr_1489 or MetaCyc_GHIQ_1525_MONOMER | -
4-phospho-D-erythronate:NAD+ 2-oxidoreductase | H(+) + NADH(2-) + (R)-3-hydroxy-2-oxo-4-(phosphonatoooxy)butanoate <=> 4-O-phosphonato-D-erythronate(3-) + NAD(+) | intracellular | 1.1.1.290 | Palpr_0565 or MetaCyc_GHIQ_579_MONOMER | -
D-erythrose 4-phosphate:NAD+ oxidoreductase | H2O + D-erythrose 4-phosphate(2-) + NAD(+) <=> 2 H(+) + NADH(2-) + 4-O-phosphonato-D-erythronate(3-) | intracellular | 1.2.1.72 | MetaCyc_GHIQ_1412_MONOMER | -
O-Phospho-4-hydroxy-L-threonine:2-oxoglutarate aminotransferase | 2-oxoglutarate + 4-(phosphonooxy)-L-threonine <=> (R)-3-hydroxy-2-oxo-4-(phosphonatoooxy)butanoate + L-glutamate | intracellular | 2.6.1.52 | Palpr_1741 or MetaCyc_GHIQ_1785_MONOMER | -

Subsystem: Vitamin B6 metabolism